iPfu, Genome-scale metabolic model of Pyrococcus furiosus Strain DSM 3638 (zhanglab/GEM-iPfu): "Nucleotide metabolism"
Organism: an organism or community that the file does not name
52 reactions and 33 genes.

1. ATP diphosphate-lyase (cyclizing (R00089), EC 4.6.1.1
   ATP <-> Diphosphate + 3',5'-Cyclic AMP (cAMP)  (cytosol)
   Genes: PF1859

2. ATP:AMP phosphotransferase (R00127), EC 2.7.4.3
   ATP + AMP -> 2 ADP  (cytosol)
   Genes: PF1045

3. ATP:UDP phosphotransferase (R00156), EC 2.7.4.6
   ATP + UDP -> ADP + UTP  (cytosol)
   Genes: PF0931

4. UTP:ammonia ligase (ADP-forming) (R00571), EC 6.3.4.2
   ATP + Ammonia + UTP -> ADP + Phosphate + CTP  (cytosol)
   Genes: PF1839

5. ATP:CDP phosphotransferase (R00570), EC 2.7.4.6
   ATP + CDP <-> ADP + CTP  (cytosol)
   Genes: PF0931

6. UTP:L-glutamine amido-ligase (ADP-forming) (R00573), EC 6.3.4.2
   H2O + ATP + L-Glutamine (Gln-L) + UTP -> ADP + Phosphate + L-Glutamic acid (Glu-L) + CTP  (cytosol)
   Genes: PF1839

7. ATP:GDP phosphotransferase (R00330), EC 2.7.4.6
   ATP + GDP <-> ADP + GTP  (cytosol)
   Genes: PF0931

8. GTP diphosphate-lyase (cyclizing (R00434), EC 4.6.1.1, 4.6.1.2
   GTP <-> Diphosphate + 3',5'-Cyclic GMP (cGMP)  (cytosol)
   Genes: PF1859

9. ATP:CMP phosphotransferase (R00512), EC 2.7.4.14, 2.7.4.25
   ATP + CMP <-> ADP + CDP  (cytosol)
   Genes: PF0820

10. Orotidine-5-phosphate (OMP) carboxylyase (R00965), EC 4.1.1.23
   Orotidine 5'-phosphate -> CO2 + UMP  (cytosol)
   Genes: PF1114
   Evidence: PMID 21317259

11. ATP:UMP phosphotransferase (R00158), EC 2.7.4.22
   ATP + UMP <-> ADP + UDP  (cytosol)
   Genes: PF1407
   Evidence: PMID 16095620
   Note: "This enzyme is strictly specific for UMP as substrate and is used by prokaryotes in the de novo synthesis of pyrimidines, in contrast to eukaryotes, which use the dual-specificity enzyme UMP/CMP kinase (EC 2.7.4.14) for the same purpose."

12. uracil hydro-lyase (adding D-ribose 5-phosphate (R01055), EC 4.2.1.70
   Uracil + alpha-D-Ribose 5-phosphate (R5P) <-> H2O + Pseudouridine 5'-phosphate  (cytosol)
   Genes: PF0918 or PF1785

13. ATP:dAMP phosphotransferase (R01547), EC 2.7.4.3, 2.7.4.11
   ATP + dAMP -> ADP + dADP  (cytosol)
   Genes: PF1045

14. ATP:dADP phosphotransferase (R01137), EC 2.7.4.6
   ATP + dADP <-> ADP + dATP  (cytosol)
   Genes: PF0931

15. adenylate kinase (d form) (adkd)
   dATP + dAMP -> 2 dADP  (cytosol)
   Genes: PF1045

16. ATP:thymidine 5-phosphotransferase (R01567), EC 2.7.1.21
   ATP + Thymidine -> ADP + dTMP  (cytosol)
   Genes: PF1730

17. ATP:dTMP phosphotransferase (R02094), EC 2.7.4.9, 2.7.4.12
   ATP + dTMP <-> ADP + dTDP  (cytosol)
   Genes: PF1730

18. ATP:dTDP phosphotransferase (R02093), EC 2.7.4.6
   ATP + dTDP <-> ADP + dTTP  (cytosol)
   Genes: PF0931

19. dCMP aminohydrolase (R01663), EC 3.5.4.12
   H2O + dCMP <-> Ammonia + dUMP  (cytosol)
   Genes: PF1598

20. ATP:dCMP phosphotransferase (R01665), EC 2.7.4.14, 2.7.4.25
   ATP + dCMP <-> ADP + dCDP  (cytosol)
   Genes: PF0820

21. ATP:dCDP phosphotransferase (R02326), EC 2.7.4.6
   ATP + dCDP <-> ADP + dCTP  (cytosol)
   Genes: PF0931

22. ATP:dGDP phosphotransferase (R01857), EC 2.7.4.6
   ATP + dGDP <-> ADP + dGTP  (cytosol)
   Genes: PF0931

23. Orotidine-5-phosphate:diphosphate phospho-alpha-D-ribosyl-transferase (R01870), EC 2.4.2.10
   Diphosphate + Orotidine 5'-phosphate <-> 5-Phospho-alpha-D-ribose 1-diphosphate (PRPP) + Orotate  (cytosol)
   Genes: PF1034

24. IMP:diphosphate phospho-D-ribosyltransferase (R01132), EC 2.4.2.8
   5-Phospho-alpha-D-ribose 1-diphosphate (PRPP) + Hypoxanthine <-> Diphosphate + IMP  (cytosol)
   Genes: PF1950

25. IMP:NAD+ oxidoreductase (R01130), EC 1.1.1.205
   H2O + NAD + IMP <-> NADH + Proton (H+) + Xanthosine 5'-phosphate  (cytosol)
   Genes: PF1794

26. Guanosine 5'-monophosphate synthetase, unit of ATP pyrophosphatase (GMPS-ATPPase) (R01230), EC 6.3.5.2
   ATP + Ammonia + Xanthosine 5'-phosphate -> Diphosphate + AMP + GMP  (cytosol)
   Genes: PF1515
   Evidence: PMID 19900465

27. GMP:diphosphate 5-phospho-alpha-D-ribosyltransferase (R01229), EC 2.4.2.7, 2.4.2.8, 2.4.2.22
   Diphosphate + GMP <-> 5-Phospho-alpha-D-ribose 1-diphosphate (PRPP) + Guanine  (cytosol)
   Genes: PF1950

28. XMP:pyrophosphate phosphoribosyltransferase (R02142), EC 2.4.2.8, 2.4.2.22
   Diphosphate + Xanthosine 5'-phosphate <-> 5-Phospho-alpha-D-ribose 1-diphosphate (PRPP) + Xanthine  (cytosol)
   Genes: PF1950

29. Guanosine 5'-monophosphate synthetase (GMPS) (R01231), EC 6.3.5.2
   H2O + ATP + L-Glutamine (Gln-L) + Xanthosine 5'-phosphate -> Diphosphate + AMP + L-Glutamic acid (Glu-L) + GMP  (cytosol)
   Genes: PF1515 and PF1516
   Evidence: PMID 19900465
   Note: "R01231=R01230+R00256"

30. dihydroorotic acid dehydrogenase (f420) (dhord7)
   (S)-Dihydroorotate + coenzyme ferredoxin 420-2 (oxidized) <-> Orotate + coenzyme ferredoxin 420-2 (reduced)  (cytosol)
   Genes: PF0188 and PF1539

31. (S)-dihydroorotate amidohydrolase (R01993), EC 3.5.2.3
   H2O + (S)-Dihydroorotate <-> N-Carbamoyl-L-aspartate (Cbasp)  (cytosol)
   Genes: PF0189

32. ATP:dUDP phosphotransferase (R02331), EC 2.7.4.6
   ATP + dUDP -> ADP + dUTP  (cytosol)
   Genes: PF0931

33. XTP pyrophosphohydrolase (XTPase) (R02720), EC 3.6.1.66
   H2O + XTP -> Diphosphate + Xanthosine 5'-phosphate  (cytosol)
   Genes: PF0249
   Evidence: PMID 10404228
   Note: "Biochemical analysis shows that this enzyme in Methanocaldococcus jannaschii (MJ_0226) is a novel nucleotide triphosphatase that can efficiently hydrolyze nonstandard nucleotides such as XTP to XMP or ITP to IMP, but not the standard nucleotides. Xanthine triphosphate (XTP) is so far the best substrate for Mj0226 protein, followed by ITP, GTP or dGTP, both of which are hydrolyzed ~100-fold less efficiently than XTP, and, finally, ATP, CTP, and TTP, which are hydrolyzed the least well. dITP is proposed to be similar to ITP. [pmid:10404228]"

34. ATP:dIDP phosphotransferase (R03530), EC 2.7.4.6
   ATP + dIDP <-> ADP + dITP  (cytosol)
   Genes: PF0931

35. 5-Phospho-D-ribosylamine:glycine ligase (ADP-forming) (R04144), EC 6.3.4.13
   ATP + L-Glycine (Gly-L) + 5-Phospho-beta-D-ribosylamine (Pram) -> ADP + Phosphate + N1-(5-Phospho-D-ribosyl)glycinamide (GAR)  (cytosol)
   Genes: PF0422

36. Acetyl-CoA:ribosomal-protein-L-alanine N-acetyltransferase (R04316), EC 2.3.1.128
   Acetyl-CoA (AcCoA) + Ribosomal-protein L-alanine <-> Coenzyme A (CoA) + Ribosomal-protein N-acetyl-L-alanine  (cytosol)
   Genes: PF0267
   Note: "generic reaction"

37. 5-Methylthio-5-deoxy-D-ribose-1-phosphate ketol-isomerase (R04420), EC 5.3.1.23
   5-Methylthio-5-deoxy-D-ribose 1-phosphate <-> 5-Methylthio-5-deoxy-D-ribulose 1-phosphate  (cytosol)
   Genes: PF1349

38. 5-Phosphoribosylformylglycinamide:L-glutamine amido-ligase (ADP-forming) (R04463), EC 6.3.5.3
   H2O + ATP + L-Glutamine (Gln-L) + N2-Formyl-N1-(5-phospho-D-ribosyl)glycinamide (FGAR) -> ADP + Phosphate + L-Glutamic acid (Glu-L) + 2-(Formamido)-N1-(5-phospho-D-ribosyl)acetamidine  (cytosol)
   Genes: PF0199 and (PF0197 or PF0198)

39. 2-(Formamido)-N1-(5-phosphoribosyl)acetamidine cyclo-ligase (ADP-forming) (R04208), EC 6.3.3.1
   ATP + 2-(Formamido)-N1-(5-phospho-D-ribosyl)acetamidine -> ADP + Phosphate + 5-amino-1-(5-phospho-D-ribosyl)imidazole  (cytosol)
   Genes: PF0431

40. 5-carboxyamino-1-(5-phospho-D-ribosyl)imidazole carboxymutase (R07405), EC 5.4.99.18
   5-Carboxyamino-1-(5-phospho-D-ribosyl)imidazole <-> 5-amino-1-(5-phospho-D-ribosyl)imidazole-4-carboxylate  (cytosol)
   Genes: PF0427

41. 1-(5-Phosphoribosyl)-5-amino-4-carboxyimidazole:L-aspartate ligase (ADP-forming) (R04591), EC 6.3.2.6
   ATP + L-Aspartic acid (Asp-L) + 5-amino-1-(5-phospho-D-ribosyl)imidazole-4-carboxylate <-> ADP + Phosphate + (S)-2-[5-Amino-1-(5-phospho-D-ribosyl)imidazole-4-carboxamido]succinate  (cytosol)
   Genes: PF0153

42. 1-(5-Phosphoribosyl)-5-amino-4-(N-succinocarboxamide)-imidazole AMP-lyase (R04559), EC 4.3.2.2
   (S)-2-[5-Amino-1-(5-phospho-D-ribosyl)imidazole-4-carboxamido]succinate <-> Fumarate + 5-Amino-1-(5-Phospho-D-ribosyl)imidazole-4-carboxamide  (cytosol)
   Genes: PF0667

43. 5-Formaminoimidazole-4-carboxamide-1-beta-d-ribofuranosyl 5'-monophosphate synthetase (PurP II or III) (R06975), EC 6.3.4.23
   ATP + Formate (For) + 5-Amino-1-(5-Phospho-D-ribosyl)imidazole-4-carboxamide -> ADP + Phosphate + 5-Formamido-1-(5-phospho-D-ribosyl)imidazole-4-carboxamide  (cytosol)
   Genes: PF0421 or PF1517
   Evidence: PMID 18069798, 30785193

44. (6R)-6beta-hydroxy-1,4,5,6-tetrahydronicotinamide-adenine-dinucleotide 6-epimerase (R10280), EC 5.1.99.6
   (6R)-6beta-Hydroxy-1,4,5,6-tetrahydronicotinamide-adenine dinucleotide <-> (6S)-6beta-Hydroxy-1,4,5,6-tetrahydronicotinamide-adenine dinucleotide  (cytosol)
   Genes: PF0200

45. (6S)-6beta-hydroxy-1,4,5,6-tetrahydronicotinamide-adenine-dinucleotide hydro-lyase (ADP-hydrolysing (R10267), EC 4.2.1.136
   ADP + (6S)-6beta-Hydroxy-1,4,5,6-tetrahydronicotinamide-adenine dinucleotide <-> NADH + Phosphate + AMP  (cytosol)
   Genes: PF0200

46. (6R)-6beta-hydroxy-1,4,5,6-tetrahydronicotinamide-adenine-dinucleotide-phosphate 6-epimerase (R10281), EC 5.1.99.6
   (6R)-6beta-Hydroxy-1,4,5,6-tetrahydronicotinamide-adenine dinucleotide phosphate <-> (6S)-6beta-Hydroxy-1,4,5,6-tetrahydronicotinamide-adenine dinucleotide phosphate  (cytosol)
   Genes: PF0200

47. (6S)-6beta-hydroxy-1,4,5,6-tetrahydronicotinamide-adenine-dinucleotide-phosphate hydro-lyase (ADP-hydrolysing (R10268), EC 4.2.1.136
   ADP + (6S)-6beta-Hydroxy-1,4,5,6-tetrahydronicotinamide-adenine dinucleotide phosphate <-> NADPH + Phosphate + AMP  (cytosol)
   Genes: PF0200

48. Adenylate kinase (Inorganic triphosphate) (adk2)
   AMP + Inorganic triphosphate -> ADP + Diphosphate  (cytosol)
   Genes: PF1045

49. adentylate kinase (GTP) (adk3)
   AMP + GTP -> ADP + GDP  (cytosol)
   Genes: PF1045

50. ATP:IDP phosphotransferase (R00722), EC 2.7.4.6
   ATP + IDP <-> ADP + ITP  (cytosol)
   Genes: PF0931

51. ITP:cytidine 5-phosphotransferase (R00962), EC 2.7.1.48
   ITP + Cytidine <-> CMP + IDP  (cytosol)
   Genes: PF0820

52. adentylate kinase (ITP) (adk4)
   AMP + ITP -> ADP + IDP  (cytosol)
   Genes: PF1045

Genes: PF1859, PF1045, PF0931, PF1407, PF0820, PF1839, PF1114, PF0918, PF1785, PF1794, PF1950, PF1515, PF1516, PF1730, PF1598, PF1034, PF0189, PF0249, PF0422, PF0431, PF0267, PF1349, PF0199, PF0197, PF0198, PF0667, PF0153, PF0421, PF1517, PF0427, PF0200, PF0188, PF1539